Fatty acid oxidation in Staphylococcus haemolyticus JCSC1435
Subsystem of AGORA2 Staphylococcus haemolyticus JCSC1435, a genome-scale metabolic model of Staphylococcus haemolyticus JCSC1435, version 2.01. It holds 9 reactions and 7 genes.

1. acetyl-CoA C-acyltransferase (butanoyl-CoA) (r), EC 2.3.1.16
   Acetyl-CoA + Butanoyl-CoA <-> 3-Oxohexanoyl-CoA + CoA  (cytosol)
   Genes: (g.652.peg.1620 or g.652.peg.2437) or (g.652.peg.1620 or g.652.peg.2437)

2. acetyl-CoA C-acyltransferase (hexanoyl-CoA) (r), EC 2.3.1.16
   Acetyl-CoA + Hexanoyl-CoA (n-C6:0CoA) <-> 3-Oxooctanoyl-CoA + CoA  (cytosol)
   Genes: g.652.peg.2437 or g.652.peg.1620

3. acetyl-CoA C-acyltransferase (octanoyl-CoA) (r), EC 2.3.1.16
   Acetyl-CoA + Octanoyl-CoA (n-C8:0CoA) <-> 3-Oxodecanoyl-CoA + CoA  (cytosol)
   Genes: g.652.peg.1620 or g.652.peg.2437

4. acetyl-CoA C-acyltransferase (decanoyl-CoA) (r), EC 2.3.1.16
   Acetyl-CoA + Decanoyl-CoA (n-C10:0CoA) <-> 3-Oxododecanoyl-CoA + CoA  (cytosol)
   Genes: g.652.peg.2437 or g.652.peg.1620

5. acetyl-CoA C-acyltransferase (dodecanoyl-CoA) (r), EC 2.3.1.16
   Acetyl-CoA + Dodecanoyl-CoA (n-C12:0CoA) <-> 3-Oxotetradecanoyl-CoA + CoA  (cytosol)
   Genes: g.652.peg.2437 or g.652.peg.1620

6. acetyl-CoA C-acyltransferase (tetradecanoyl-CoA) (r), EC 2.3.1.16
   Acetyl-CoA + Tetradecanoyl-CoA (n-C14:0CoA) <-> 3-oxopalmitoyl-CoA(4-) + CoA  (cytosol)
   Genes: g.652.peg.1620 or g.652.peg.2437

7. Acetyl Coenzyme A Carboxylase, EC 6.4.1.2
   Acetyl-CoA + ATP + Bicarbonate -> ADP + H+ + Malonyl-CoA + phosphate  (cytosol)
   Genes: g.652.peg.570 or g.652.peg.696

8. Malonyl Coenzyme A-Acp Transacylase, EC 2.3.1.85
   acyl carrier protein + Malonyl-CoA <-> CoA + Malonyl-[acyl-carrier protein]  (cytosol)
   Genes: g.652.peg.704

9. Acetyl Coenzyme A Acp Transacylase, EC 2.3.1.38
   acyl carrier protein + Acetyl-CoA <-> Acetyl-ACP + CoA  (cytosol)
   Genes: g.652.peg.1058 and g.652.peg.1220